One subsystem of Nostoc_sp__PCC_7120_net_KBase_model (jackmeersman/ComputationalBiologyResearch), a genome-scale metabolic model of Nostoc sp. PCC 7120 = FACHB-418: 15 reactions and 15 genes.
The model file names no subsystems; reactions are grouped by the subsystem or pathway that their identifiers have in BiGG, VMH, KEGG or MetaCyc, so a group may be only a fragment of its pathway.

1. solanesyl-diphosphate:4-hydroxybenzoate nonaprenyltransferase, EC 2.5.1.39
   4-Hydroxybenzoate + Solanesyl diphosphate <-> PPi + H+ + Nonaprenyl-4-hydroxybenzoate  (cytosol_0)
   Genes: kb|g.74.peg.3487

2. L-Tyrosine:2-oxoglutarate aminotransferase, EC 2.6.1.1, 2.6.1.5, 2.6.1.57
   2-Oxoglutarate + L-Tyrosine <-> L-Glutamate + p-hydroxyphenylpyruvate  (cytosol_0)
   Genes: ((kb|g.74.peg.527 or kb|g.74.peg.2648 or kb|g.74.peg.5153)) or ((kb|g.74.peg.5057 or kb|g.74.peg.1599))

3. 4 Hydroxyphenylpyruvate oxygen oxidoreductase hydroxylating decarboxylating, EC 1.13.11.27
   O2 + p-hydroxyphenylpyruvate <-> CO2 + Homogentisate  (cytosol_0)
   Genes: ((kb|g.74.peg.385)) or ((kb|g.74.peg.385))

4. all trans octaprenyl diphosphate 4 hydroxybenzoate 3 octaprenyltransferase, EC 2.5.1.-, 2.5.1.39
   4-Hydroxybenzoate + Farnesylfarnesylgeraniol -> PPi + H+ + 3-Octaprenyl-4-hydroxybenzoate  (cytosol_0)
   Genes: kb|g.74.peg.3487

5. 3 octaprenyl 4 hydroxybenzoate carboxy lyase, EC 4.1.1.-
   H+ + 3-Octaprenyl-4-hydroxybenzoate -> CO2 + 2-Octaprenylphenol  (cytosol_0)
   Genes: ((kb|g.74.peg.112)) or ((kb|g.74.peg.245))

6. Chorismate hydroxymutase, EC 5.4.4.2, 5.4.99.6
   Chorismate <-> Isochorismate  (cytosol_0)
   Genes: ((kb|g.74.peg.3361)) or ((kb|g.74.peg.3361))

7. 2 succinyl 5 enolpyruvyl 6 hydroxy 3 cyclohexene 1 carboxylate synthase, EC 2.2.1.9
   2-Oxoglutarate + H+ + Isochorismate -> CO2 + 2-Succinyl-5-enolpyruvyl-6-hydroxy-3-cyclohexene-1-carboxylate  (cytosol_0)
   Genes: kb|g.74.peg.6534

8. 2-succinyl-6-hydroxy-2,4-cyclohexadiene-1-carboxylate synthase, EC 4.2.99.20
   2-Succinyl-5-enolpyruvyl-6-hydroxy-3-cyclohexene-1-carboxylate -> Pyruvate + SHCHC  (cytosol_0)
   Genes: kb|g.74.peg.2927

9. 1R 6R 6 hydroxy 2 succinylcyclohexa 2 4 diene 1 carboxylate hydrolyase 2 succinylbenzoate forming, EC 4.2.1.113
   SHCHC -> H2O + Succinylbenzoate  (cytosol_0)
   Genes: kb|g.74.peg.3588

10. O-Succinylbenzoate:CoA ligase (AMP-forming), EC 6.2.1.26
   ATP + CoA + Succinylbenzoate -> PPi + AMP + H+ + Succinylbenzoyl-CoA  (cytosol_0)
   Genes: kb|g.74.peg.3714

11. 4 2 carboxyphenyl 4 oxobutanoyl CoA dehydratase cyclizing, EC 4.1.3.36
   H+ + Succinylbenzoyl-CoA -> H2O + 1,4-Dihydroxy-2-naphthoyl-CoA  (cytosol_0)
   Genes: kb|g.74.peg.2218

12. rxn03397_c0, EC 2.1.1.201
   2-Octaprenyl-6-methoxy-1,4-benzoquinone + S-Adenosyl-L-methionine -> 2-Octaprenyl-3-methyl-6-methoxy-1,4-benzoquinone + S-Adenosyl-homocysteine + H+  (cytosol_0)
   Genes: unknown gene

13. 2 Octaprenyl 3 methyl 6 methoxy 1 4 benzoquinone NADPH2 oxygen oxidoreductase, EC 1.14.13.-
   O2 + H+ + 2-Octaprenyl-3-methyl-6-methoxy-1,4-benzoquinone + NADPH -> H2O + 2-Octaprenyl-3-methyl-5-hydroxy-6-methoxy-1,4-benzoquinone + NADP  (cytosol_0)
   Genes: unknown gene

14. 3-demethylubiquinone-9 3-o-methyltransferase, EC 2.1.1.64
   S-Adenosyl-L-methionine + 2-Octaprenyl-3-methyl-5-hydroxy-6-methoxy-1,4-benzoquinone -> S-Adenosyl-homocysteine + H+ + Ubiquinone-8  (cytosol_0)
   Genes: unknown gene

15. S adenosyl L methionine 3 all trans octaprenylbenzene 1 2 diol 2 O methyltransferase, EC 2.1.1.222
   2-Octaprenyl-6-hydroxyphenol + S-Adenosyl-L-methionine -> H+ + S-Adenosyl-homocysteine + 2-Octaprenyl-6-methoxyphenol  (cytosol_0)
   Genes: unknown gene

Subsystem: Ubiquinone and other terpenoid-quinone biosynthesis